Linoleic acid metabolism in Arcobacter butzleri (strain RM4018)
Subsystem of Path2Models BMID000000140660, a genome-scale metabolic model of Arcobacter butzleri (strain RM4018). It holds 2 reactions and 2 genes.
The model assigns no subsystems; reactions are grouped by the KEGG pathway of their KEGG reaction, so a group may be only a fragment of its pathway. Arrows are two-way because the pipeline did not curate directions.

reaction | equation | compartment | EC | gene rule | PMID
13-HODE:NAD+ oxidoreductase | H(+) + NADH(2-) + 13-KODE <=> NAD(+) + 13(S)-HODE | intracellular | - | ABU_RS03925 | -
Phosphatidylcholine 2-acylhydrolase | linoleate + 1-acylglycerophosphocholine <=> a 1,2-diacyl-sn-glycero-3-phosphocholine + H2O | intracellular | 3.1.1.4 | ABU_RS04310 | -

Genes: ABU_RS03925, ABU_RS04310